Pathway: Fatty acid metabolism - Idiomarina sp. PL1-037
KEGG pathway idp01212
Organism: Idiomarina sp. PL1-037 (Prokaryotes > Bacteria > other Gammaproteobacteria > Idiomarina)
The steps and any description are KEGG's general ones. This genome's genes are matched to them by orthology.
Class: Pathway map

[Fatty acid biosynthesis, elongation (module M00083, complete in this genome)]
1) Acetyl-[acyl-carrier protein] + Malonyl-[acyl-carrier protein] => Acetoacetyl-[acp]. Acetyl-[acyl-carrier protein] + Malonyl-[acyl-carrier protein] <=> Acetoacetyl-[acp] + CO2 + Acyl-carrier protein (R04355, EC 2.3.1.41). Catalysed by 3-oxoacyl-[acyl-carrier-protein] synthase I: fabB (U0358_04765).
2) Acetoacetyl-[acp] => (3R)-3-Hydroxybutanoyl-[acyl-carrier protein]. (3R)-3-Hydroxybutanoyl-[acyl-carrier protein] + NADP+ <=> Acetoacetyl-[acp] + NADPH + H+ (R04533, EC 1.1.1.100). Catalysed by 3-oxoacyl-[acyl-carrier protein] reductase: U0358_05595, fabG (U0358_07170).
3) (3R)-3-Hydroxybutanoyl-[acyl-carrier protein] => But-2-enoyl-[acyl-carrier protein]. (3R)-3-Hydroxybutanoyl-[acyl-carrier protein] <=> But-2-enoyl-[acyl-carrier protein] + H2O (R04428, EC 4.2.1.59). Catalysed by 3-hydroxyacyl-[acyl-carrier protein] dehydratase / trans-2-decenoyl-[acyl-carrier protein] isomerase: fabA (U0358_06915); 3-hydroxyacyl-[acyl-carrier-protein] dehydratase: fabZ (U0358_05755).
4) But-2-enoyl-[acyl-carrier protein] => Butyryl-[acp]. Butyryl-[acp] + NAD+ <=> But-2-enoyl-[acyl-carrier protein] + NADH + H+ (R04429, EC 1.3.1.9). Catalysed by enoyl-[acyl-carrier protein] reductase / trans-2-enoyl-CoA reductase (NAD+): fabV (U0358_04615).
5) Butyryl-[acp] + Malonyl-[acyl-carrier protein] => 3-Oxohexanoyl-[acp]. Butyryl-[acp] + Malonyl-[acyl-carrier protein] <=> 3-Oxohexanoyl-[acp] + CO2 + Acyl-carrier protein (R04952, EC 2.3.1.41). Catalysed by 3-oxoacyl-[acyl-carrier-protein] synthase I: fabB.
6) 3-Oxohexanoyl-[acp] => (3R)-3-Hydroxyhexanoyl-[acyl-carrier protein]. (3R)-3-Hydroxyhexanoyl-[acyl-carrier protein] + NADP+ <=> 3-Oxohexanoyl-[acp] + NADPH + H+ (R04953, EC 1.1.1.100). Catalysed by 3-oxoacyl-[acyl-carrier protein] reductase: U0358_05595, fabG.
7) (3R)-3-Hydroxyhexanoyl-[acyl-carrier protein] => trans-Hex-2-enoyl-[acp]. (3R)-3-Hydroxyhexanoyl-[acyl-carrier protein] <=> trans-Hex-2-enoyl-[acp] + H2O (R04954, EC 4.2.1.59). Catalysed by 3-hydroxyacyl-[acyl-carrier protein] dehydratase / trans-2-decenoyl-[acyl-carrier protein] isomerase: fabA; 3-hydroxyacyl-[acyl-carrier-protein] dehydratase: fabZ.
8) trans-Hex-2-enoyl-[acp] => Hexanoyl-[acp]. Hexanoyl-[acp] + NAD+ <=> trans-Hex-2-enoyl-[acp] + NADH + H+ (R04955, EC 1.3.1.9). Catalysed by enoyl-[acyl-carrier protein] reductase / trans-2-enoyl-CoA reductase (NAD+): fabV.
9) Hexanoyl-[acp] + Malonyl-[acyl-carrier protein] => 3-Oxooctanoyl-[acp]. Hexanoyl-[acp] + Malonyl-[acyl-carrier protein] <=> 3-Oxooctanoyl-[acp] + CO2 + Acyl-carrier protein (R04957, EC 2.3.1.41). Catalysed by 3-oxoacyl-[acyl-carrier-protein] synthase I: fabB.
10) 3-Oxooctanoyl-[acp] => (3R)-3-Hydroxyoctanoyl-[acyl-carrier protein]. (3R)-3-Hydroxyoctanoyl-[acyl-carrier protein] + NADP+ <=> 3-Oxooctanoyl-[acp] + NADPH + H+ (R04536, EC 1.1.1.100). Catalysed by 3-oxoacyl-[acyl-carrier protein] reductase: U0358_05595, fabG.
11) (3R)-3-Hydroxyoctanoyl-[acyl-carrier protein] => trans-Oct-2-enoyl-[acp]. (3R)-3-Hydroxyoctanoyl-[acyl-carrier protein] <=> trans-Oct-2-enoyl-[acp] + H2O (R04537, EC 4.2.1.59). Catalysed by 3-hydroxyacyl-[acyl-carrier protein] dehydratase / trans-2-decenoyl-[acyl-carrier protein] isomerase: fabA; 3-hydroxyacyl-[acyl-carrier-protein] dehydratase: fabZ.
12) trans-Oct-2-enoyl-[acp] => Octanoyl-[acp]. Octanoyl-[acp] + NAD+ <=> trans-Oct-2-enoyl-[acp] + NADH + H+ (R04958, EC 1.3.1.9). Catalysed by enoyl-[acyl-carrier protein] reductase / trans-2-enoyl-CoA reductase (NAD+): fabV.
13) Octanoyl-[acp] + Malonyl-[acyl-carrier protein] => 3-Oxodecanoyl-[acp]. Octanoyl-[acp] + Malonyl-[acyl-carrier protein] <=> 3-Oxodecanoyl-[acp] + CO2 + Acyl-carrier protein (R04960, EC 2.3.1.41). Catalysed by 3-oxoacyl-[acyl-carrier-protein] synthase I: fabB.
14) 3-Oxodecanoyl-[acp] => (3R)-3-Hydroxydecanoyl-[acyl-carrier protein]. (3R)-3-Hydroxydecanoyl-[acyl-carrier protein] + NADP+ <=> 3-Oxodecanoyl-[acp] + NADPH (R04534, EC 1.1.1.100). Catalysed by 3-oxoacyl-[acyl-carrier protein] reductase: U0358_05595, fabG.
15) (3R)-3-Hydroxydecanoyl-[acyl-carrier protein] => trans-Dec-2-enoyl-[acp]. (3R)-3-Hydroxydecanoyl-[acyl-carrier protein] <=> trans-Dec-2-enoyl-[acp] + H2O (R04535, EC 4.2.1.59). Catalysed by 3-hydroxyacyl-[acyl-carrier protein] dehydratase / trans-2-decenoyl-[acyl-carrier protein] isomerase: fabA; 3-hydroxyacyl-[acyl-carrier-protein] dehydratase: fabZ.
16) trans-Dec-2-enoyl-[acp] => Decanoyl-[acp]. Decanoyl-[acp] + NAD+ <=> trans-Dec-2-enoyl-[acp] + NADH + H+ (R04961, EC 1.3.1.9). Catalysed by enoyl-[acyl-carrier protein] reductase / trans-2-enoyl-CoA reductase (NAD+): fabV.
17) Decanoyl-[acp] + Malonyl-[acyl-carrier protein] => 3-Oxododecanoyl-[acp]. Decanoyl-[acp] + Malonyl-[acyl-carrier protein] <=> 3-Oxododecanoyl-[acp] + CO2 + Acyl-carrier protein (R04963, EC 2.3.1.41). Catalysed by 3-oxoacyl-[acyl-carrier-protein] synthase I: fabB.
18) 3-Oxododecanoyl-[acp] => (3R)-3-Hydroxydodecanoyl-[acyl-carrier protein]. (3R)-3-Hydroxydodecanoyl-[acyl-carrier protein] + NADP+ <=> 3-Oxododecanoyl-[acp] + NADPH + H+ (R04964, EC 1.1.1.100). Catalysed by 3-oxoacyl-[acyl-carrier protein] reductase: U0358_05595, fabG.
19) (3R)-3-Hydroxydodecanoyl-[acyl-carrier protein] => trans-Dodec-2-enoyl-[acp]. (3R)-3-Hydroxydodecanoyl-[acyl-carrier protein] <=> trans-Dodec-2-enoyl-[acp] + H2O (R04965, EC 4.2.1.59). Catalysed by 3-hydroxyacyl-[acyl-carrier protein] dehydratase / trans-2-decenoyl-[acyl-carrier protein] isomerase: fabA; 3-hydroxyacyl-[acyl-carrier-protein] dehydratase: fabZ.
20) trans-Dodec-2-enoyl-[acp] => Dodecanoyl-[acyl-carrier protein]. Dodecanoyl-[acyl-carrier protein] + NAD+ <=> trans-Dodec-2-enoyl-[acp] + NADH + H+ (R04724, EC 1.3.1.9). Catalysed by enoyl-[acyl-carrier protein] reductase / trans-2-enoyl-CoA reductase (NAD+): fabV.
21) Dodecanoyl-[acyl-carrier protein] + Malonyl-[acyl-carrier protein] => 3-Oxotetradecanoyl-[acp]. Dodecanoyl-[acyl-carrier protein] + Malonyl-[acyl-carrier protein] <=> 3-Oxotetradecanoyl-[acp] + CO2 + Acyl-carrier protein (R04726, EC 2.3.1.41). Catalysed by 3-oxoacyl-[acyl-carrier-protein] synthase I: fabB.
22) 3-Oxotetradecanoyl-[acp] => (3R)-3-Hydroxytetradecanoyl-[acyl-carrier protein]. (3R)-3-Hydroxytetradecanoyl-[acyl-carrier protein] + NADP+ <=> 3-Oxotetradecanoyl-[acp] + NADPH + H+ (R04566, EC 1.1.1.100). Catalysed by 3-oxoacyl-[acyl-carrier protein] reductase: U0358_05595, fabG.
23) (3R)-3-Hydroxytetradecanoyl-[acyl-carrier protein] => trans-Tetradec-2-enoyl-[acp]. (3R)-3-Hydroxytetradecanoyl-[acyl-carrier protein] <=> trans-Tetradec-2-enoyl-[acp] + H2O (R04568, EC 4.2.1.59). Catalysed by 3-hydroxyacyl-[acyl-carrier protein] dehydratase / trans-2-decenoyl-[acyl-carrier protein] isomerase: fabA; 3-hydroxyacyl-[acyl-carrier-protein] dehydratase: fabZ.
24) trans-Tetradec-2-enoyl-[acp] => Tetradecanoyl-[acp]. Tetradecanoyl-[acp] + NAD+ <=> trans-Tetradec-2-enoyl-[acp] + NADH + H+ (R04966, EC 1.3.1.9). Catalysed by enoyl-[acyl-carrier protein] reductase / trans-2-enoyl-CoA reductase (NAD+): fabV.
25) Tetradecanoyl-[acp] + Malonyl-[acyl-carrier protein] => 3-Oxohexadecanoyl-[acp]. Tetradecanoyl-[acp] + Malonyl-[acyl-carrier protein] <=> 3-Oxohexadecanoyl-[acp] + CO2 + Acyl-carrier protein (R04968, EC 2.3.1.41). Catalysed by 3-oxoacyl-[acyl-carrier-protein] synthase I: fabB.
26) 3-Oxohexadecanoyl-[acp] => (3R)-3-Hydroxypalmitoyl-[acyl-carrier protein]. (3R)-3-Hydroxypalmitoyl-[acyl-carrier protein] + NADP+ <=> 3-Oxohexadecanoyl-[acp] + NADPH + H+ (R04543, EC 1.1.1.100). Catalysed by 3-oxoacyl-[acyl-carrier protein] reductase: U0358_05595, fabG.
27) (3R)-3-Hydroxypalmitoyl-[acyl-carrier protein] => trans-Hexadec-2-enoyl-[acp]. (3R)-3-Hydroxypalmitoyl-[acyl-carrier protein] <=> trans-Hexadec-2-enoyl-[acp] + H2O (R04544, EC 4.2.1.59). Catalysed by 3-hydroxyacyl-[acyl-carrier protein] dehydratase / trans-2-decenoyl-[acyl-carrier protein] isomerase: fabA; 3-hydroxyacyl-[acyl-carrier-protein] dehydratase: fabZ.
28) trans-Hexadec-2-enoyl-[acp] => Hexadecanoyl-[acp]. Hexadecanoyl-[acp] + NAD+ <=> trans-Hexadec-2-enoyl-[acp] + NADH + H+ (R04969, EC 1.3.1.9). Catalysed by enoyl-[acyl-carrier protein] reductase / trans-2-enoyl-CoA reductase (NAD+): fabV.

[beta-Oxidation (module M00087, complete in this genome)]
1) Palmitoyl-CoA => trans-Hexadec-2-enoyl-CoA. Palmitoyl-CoA + FAD <=> trans-Hexadec-2-enoyl-CoA + FADH2 (R01279, EC 1.3.8.7, 1.3.99.-). Catalysed by acyl-CoA dehydrogenase: U0358_07890; acyl-CoA dehydrogenase: U0358_05345, fadE (U0358_08520).
2) trans-Hexadec-2-enoyl-CoA <=> (S)-3-Hydroxyhexadecanoyl-CoA. (S)-3-Hydroxyhexadecanoyl-CoA <=> trans-Hexadec-2-enoyl-CoA + H2O (R04738, EC 4.2.1.17). Catalysed by 3-hydroxyacyl-CoA dehydrogenase / enoyl-CoA hydratase / 3-hydroxybutyryl-CoA epimerase: fadJ (U0358_04930); 3-hydroxyacyl-CoA dehydrogenase / enoyl-CoA hydratase / 3-hydroxybutyryl-CoA epimerase / enoyl-CoA isomerase: fadB (U0358_00370).
3) (S)-3-Hydroxyhexadecanoyl-CoA <=> 3-Oxopalmitoyl-CoA. (S)-3-Hydroxyhexadecanoyl-CoA + NAD+ <=> 3-Oxopalmitoyl-CoA + NADH + H+ (R04737, EC 1.1.1.35). Catalysed by 3-hydroxyacyl-CoA dehydrogenase / enoyl-CoA hydratase / 3-hydroxybutyryl-CoA epimerase: fadJ; 3-hydroxyacyl-CoA dehydrogenase / enoyl-CoA hydratase / 3-hydroxybutyryl-CoA epimerase / enoyl-CoA isomerase: fadB.
4) 3-Oxopalmitoyl-CoA <=> Tetradecanoyl-CoA + Acetyl-CoA. Tetradecanoyl-CoA + Acetyl-CoA <=> CoA + 3-Oxopalmitoyl-CoA (R03991, EC 2.3.1.16). Catalysed by acetyl-CoA acyltransferase: fadA (U0358_00365), fadI (U0358_04925).
5) Tetradecanoyl-CoA => trans-Tetradec-2-enoyl-CoA. Tetradecanoyl-CoA + FAD <=> trans-Tetradec-2-enoyl-CoA + FADH2 (R03990, EC 1.3.8.7, 1.3.99.-). Catalysed by acyl-CoA dehydrogenase: U0358_07890; acyl-CoA dehydrogenase: U0358_05345, fadE.
6) trans-Tetradec-2-enoyl-CoA <=> (S)-3-Hydroxytetradecanoyl-CoA. (S)-3-Hydroxytetradecanoyl-CoA <=> trans-Tetradec-2-enoyl-CoA + H2O (R04740, EC 4.2.1.17). Catalysed by 3-hydroxyacyl-CoA dehydrogenase / enoyl-CoA hydratase / 3-hydroxybutyryl-CoA epimerase: fadJ; 3-hydroxyacyl-CoA dehydrogenase / enoyl-CoA hydratase / 3-hydroxybutyryl-CoA epimerase / enoyl-CoA isomerase: fadB.
7) (S)-3-Hydroxytetradecanoyl-CoA <=> 3-Oxotetradecanoyl-CoA. (S)-3-Hydroxytetradecanoyl-CoA + NAD+ <=> 3-Oxotetradecanoyl-CoA + NADH (R04739, EC 1.1.1.35). Catalysed by 3-hydroxyacyl-CoA dehydrogenase / enoyl-CoA hydratase / 3-hydroxybutyryl-CoA epimerase: fadJ; 3-hydroxyacyl-CoA dehydrogenase / enoyl-CoA hydratase / 3-hydroxybutyryl-CoA epimerase / enoyl-CoA isomerase: fadB.
8) 3-Oxotetradecanoyl-CoA <=> Lauroyl-CoA + Acetyl-CoA. Lauroyl-CoA + Acetyl-CoA <=> CoA + 3-Oxotetradecanoyl-CoA (R03858, EC 2.3.1.16). Catalysed by acetyl-CoA acyltransferase: fadA, fadI.
9) Lauroyl-CoA => 2-trans-Dodecenoyl-CoA. Lauroyl-CoA + FAD <=> 2-trans-Dodecenoyl-CoA + FADH2 (R03857, EC 1.3.8.7, 1.3.99.-). Catalysed by acyl-CoA dehydrogenase: U0358_07890; acyl-CoA dehydrogenase: U0358_05345, fadE.
10) 2-trans-Dodecenoyl-CoA <=> (S)-3-Hydroxydodecanoyl-CoA. (S)-3-Hydroxydodecanoyl-CoA <=> 2-trans-Dodecenoyl-CoA + H2O (R04170, EC 4.2.1.17). Catalysed by 3-hydroxyacyl-CoA dehydrogenase / enoyl-CoA hydratase / 3-hydroxybutyryl-CoA epimerase: fadJ; 3-hydroxyacyl-CoA dehydrogenase / enoyl-CoA hydratase / 3-hydroxybutyryl-CoA epimerase / enoyl-CoA isomerase: fadB.
11) (S)-3-Hydroxydodecanoyl-CoA <=> 3-Oxododecanoyl-CoA. (S)-3-Hydroxydodecanoyl-CoA + NAD+ <=> 3-Oxododecanoyl-CoA + NADH + H+ (R04741, EC 1.1.1.35). Catalysed by 3-hydroxyacyl-CoA dehydrogenase / enoyl-CoA hydratase / 3-hydroxybutyryl-CoA epimerase: fadJ; 3-hydroxyacyl-CoA dehydrogenase / enoyl-CoA hydratase / 3-hydroxybutyryl-CoA epimerase / enoyl-CoA isomerase: fadB.
12) 3-Oxododecanoyl-CoA <=> Decanoyl-CoA + Acetyl-CoA. Decanoyl-CoA + Acetyl-CoA <=> CoA + 3-Oxododecanoyl-CoA (R04742, EC 2.3.1.16). Catalysed by acetyl-CoA acyltransferase: fadA, fadI.
13) Decanoyl-CoA => trans-Dec-2-enoyl-CoA. Decanoyl-CoA + FAD <=> trans-Dec-2-enoyl-CoA + FADH2 (R04754, EC 1.3.8.7, 1.3.99.-). Catalysed by acyl-CoA dehydrogenase: U0358_07890; acyl-CoA dehydrogenase: U0358_05345, fadE.
14) trans-Dec-2-enoyl-CoA <=> (S)-Hydroxydecanoyl-CoA. (S)-Hydroxydecanoyl-CoA <=> trans-Dec-2-enoyl-CoA + H2O (R04744, EC 4.2.1.17). Catalysed by 3-hydroxyacyl-CoA dehydrogenase / enoyl-CoA hydratase / 3-hydroxybutyryl-CoA epimerase: fadJ; 3-hydroxyacyl-CoA dehydrogenase / enoyl-CoA hydratase / 3-hydroxybutyryl-CoA epimerase / enoyl-CoA isomerase: fadB.
15) (S)-Hydroxydecanoyl-CoA <=> 3-Oxodecanoyl-CoA. Reaction R04743. No gene is listed for this step.
16) 3-Oxodecanoyl-CoA <=> Octanoyl-CoA + Acetyl-CoA. Octanoyl-CoA + Acetyl-CoA <=> CoA + 3-Oxodecanoyl-CoA (R03778, EC 2.3.1.16). Catalysed by acetyl-CoA acyltransferase: fadA, fadI.
17) Octanoyl-CoA => trans-Oct-2-enoyl-CoA. Octanoyl-CoA + FAD <=> trans-Oct-2-enoyl-CoA + FADH2 (R03777, EC 1.3.8.7, 1.3.99.-). Catalysed by acyl-CoA dehydrogenase: U0358_07890; acyl-CoA dehydrogenase: U0358_05345, fadE.
18) trans-Oct-2-enoyl-CoA <=> (S)-3-Hydroxyoctanoyl-CoA. (S)-3-Hydroxyoctanoyl-CoA <=> trans-Oct-2-enoyl-CoA + H2O (R04746, EC 4.2.1.17). Catalysed by 3-hydroxyacyl-CoA dehydrogenase / enoyl-CoA hydratase / 3-hydroxybutyryl-CoA epimerase: fadJ; 3-hydroxyacyl-CoA dehydrogenase / enoyl-CoA hydratase / 3-hydroxybutyryl-CoA epimerase / enoyl-CoA isomerase: fadB.
19) (S)-3-Hydroxyoctanoyl-CoA <=> 3-Oxooctanoyl-CoA. (S)-3-Hydroxyoctanoyl-CoA + NAD+ <=> 3-Oxooctanoyl-CoA + NADH + H+ (R04745, EC 1.1.1.35). Catalysed by 3-hydroxyacyl-CoA dehydrogenase / enoyl-CoA hydratase / 3-hydroxybutyryl-CoA epimerase: fadJ; 3-hydroxyacyl-CoA dehydrogenase / enoyl-CoA hydratase / 3-hydroxybutyryl-CoA epimerase / enoyl-CoA isomerase: fadB.
20) 3-Oxooctanoyl-CoA <=> Hexanoyl-CoA + Acetyl-CoA. Hexanoyl-CoA + Acetyl-CoA <=> CoA + 3-Oxooctanoyl-CoA (R04747, EC 2.3.1.16). Catalysed by acetyl-CoA acyltransferase: fadA, fadI.
21) Hexanoyl-CoA => trans-Hex-2-enoyl-CoA. Hexanoyl-CoA + FAD <=> trans-Hex-2-enoyl-CoA + FADH2 (R04751, EC 1.3.8.7, 1.3.99.-). Catalysed by acyl-CoA dehydrogenase: U0358_07890; acyl-CoA dehydrogenase: U0358_05345, fadE.
22) trans-Hex-2-enoyl-CoA <=> (S)-Hydroxyhexanoyl-CoA. (S)-Hydroxyhexanoyl-CoA <=> trans-Hex-2-enoyl-CoA + H2O (R04749, EC 4.2.1.17). Catalysed by 3-hydroxyacyl-CoA dehydrogenase / enoyl-CoA hydratase / 3-hydroxybutyryl-CoA epimerase: fadJ; 3-hydroxyacyl-CoA dehydrogenase / enoyl-CoA hydratase / 3-hydroxybutyryl-CoA epimerase / enoyl-CoA isomerase: fadB.
23) (S)-Hydroxyhexanoyl-CoA <=> 3-Oxohexanoyl-CoA. (S)-Hydroxyhexanoyl-CoA + NAD+ <=> 3-Oxohexanoyl-CoA + NADH + H+ (R04748, EC 1.1.1.35). Catalysed by 3-hydroxyacyl-CoA dehydrogenase / enoyl-CoA hydratase / 3-hydroxybutyryl-CoA epimerase: fadJ; 3-hydroxyacyl-CoA dehydrogenase / enoyl-CoA hydratase / 3-hydroxybutyryl-CoA epimerase / enoyl-CoA isomerase: fadB.
24) 3-Oxohexanoyl-CoA <=> Butanoyl-CoA + Acetyl-CoA. Acetyl-CoA + Butanoyl-CoA <=> CoA + 3-Oxohexanoyl-CoA (R01177, EC 2.3.1.16, 2.3.1.9). Catalysed by acetyl-CoA C-acetyltransferase: U0358_05565; acetyl-CoA acyltransferase: fadA, fadI.
25) Butanoyl-CoA <=> Crotonoyl-CoA. Butanoyl-CoA + FAD <=> FADH2 + Crotonoyl-CoA (R01175, EC 1.3.8.7, 1.3.99.-). Catalysed by acyl-CoA dehydrogenase: U0358_07890; acyl-CoA dehydrogenase: U0358_05345, fadE.
26) Crotonoyl-CoA <=> (S)-3-Hydroxybutanoyl-CoA. (S)-3-Hydroxybutanoyl-CoA <=> Crotonoyl-CoA + H2O (R03026, EC 4.2.1.17). Catalysed by 3-hydroxyacyl-CoA dehydrogenase / enoyl-CoA hydratase / 3-hydroxybutyryl-CoA epimerase: fadJ; 3-hydroxyacyl-CoA dehydrogenase / enoyl-CoA hydratase / 3-hydroxybutyryl-CoA epimerase / enoyl-CoA isomerase: fadB.
27) (S)-3-Hydroxybutanoyl-CoA <=> Acetoacetyl-CoA. (S)-3-Hydroxybutanoyl-CoA + NAD+ <=> Acetoacetyl-CoA + NADH + H+ (R01975, EC 1.1.1.35). Catalysed by 3-hydroxyacyl-CoA dehydrogenase / enoyl-CoA hydratase / 3-hydroxybutyryl-CoA epimerase: fadJ; 3-hydroxyacyl-CoA dehydrogenase / enoyl-CoA hydratase / 3-hydroxybutyryl-CoA epimerase / enoyl-CoA isomerase: fadB.
28) Acetoacetyl-CoA <=> Acetyl-CoA. 2 Acetyl-CoA <=> CoA + Acetoacetyl-CoA (R00238, EC 2.3.1.16, 2.3.1.9). Catalysed by acetyl-CoA C-acetyltransferase: U0358_05565; acetyl-CoA acyltransferase: fadA, fadI.

[Fatty acid biosynthesis, initiation (module M00082, complete in this genome)]
1) Acetyl-CoA => Malonyl-CoA. ATP + Acetyl-CoA + HCO3- <=> ADP + Orthophosphate + Malonyl-CoA (R00742, EC 6.4.1.2). Catalysed by acetyl-CoA carboxylase, biotin carboxylase subunit: accC (U0358_11765); acetyl-CoA carboxylase carboxyl transferase subunit alpha: accA (U0358_08630); acetyl-CoA carboxylase carboxyl transferase subunit beta: accD (U0358_04790); acetyl-CoA carboxylase biotin carboxyl carrier protein: accB (U0358_11760).
2) Malonyl-CoA => Malonyl-[acyl-carrier protein]. Malonyl-CoA + Acyl-carrier protein <=> CoA + Malonyl-[acyl-carrier protein] (R01626, EC 2.3.1.39). Catalysed by [acyl-carrier-protein] S-malonyltransferase: fabD (U0358_07175).
3) From the substrate of step 1: Acetyl-CoA => Acetyl-[acyl-carrier protein]. Reaction R01624. No gene is listed for this step.
4) Acetyl-[acyl-carrier protein] + Malonyl-[acyl-carrier protein] => Acetoacetyl-[acp]. Reaction R04355 (fabB), as in step 1 of module M00083.
- Alternative to steps 3-4: Acetyl-CoA + Malonyl-[acyl-carrier protein] => Acetoacetyl-[acp]. Acetyl-CoA + Malonyl-[acyl-carrier protein] <=> Acetoacetyl-[acp] + CoA + CO2 (R10707, EC 2.3.1.180). Catalysed by 3-oxoacyl-[acyl-carrier-protein] synthase III: U0358_07180, U0358_09540.

[Further reactions]
- Hexadecanoic acid => Palmitoyl-CoA. ATP + Hexadecanoic acid + CoA <=> AMP + Palmitoyl-CoA + Diphosphate (R01280, EC 6.2.1.3). Catalysed by long-chain-fatty-acid---CoA ligase: fadD (U0358_09360).
- Hexadecanoyl-[acp] => 3-Oxostearoyl-[acp]. Hexadecanoyl-[acp] + Malonyl-[acyl-carrier protein] <=> 3-Oxostearoyl-[acp] + Acyl-carrier protein + CO2 (R07762, EC 2.3.1.41). Catalysed by 3-oxoacyl-[acyl-carrier-protein] synthase I: fabB.
- 3-Oxostearoyl-[acp] => (3R)-3-Hydroxyoctadecanoyl-[acyl-carrier protein]. 3-Oxostearoyl-[acp] + NADPH + H+ <=> (3R)-3-Hydroxyoctadecanoyl-[acyl-carrier protein] + NADP+ (R07763, EC 1.1.1.100). Catalysed by 3-oxoacyl-[acyl-carrier protein] reductase: U0358_05595, fabG.
- (3R)-3-Hydroxyoctadecanoyl-[acyl-carrier protein] => (2E)-Octadecenoyl-[acp]. (3R)-3-Hydroxyoctadecanoyl-[acyl-carrier protein] <=> (2E)-Octadecenoyl-[acp] + H2O (R07764, EC 2.3.1.-, 4.2.1.-). Catalysed by 3-hydroxyacyl-[acyl-carrier-protein] dehydratase: fabZ.
- Links Stearoyl-CoA and Oleoyl-CoA. Stearoyl-CoA + 2 Ferrocytochrome b5 + Oxygen + 2 H+ <=> Oleoyl-CoA + 2 Ferricytochrome b5 + 2 H2O (R02222, EC 1.14.19.1). Catalysed by stearoyl-CoA desaturase (Delta-9 desaturase): U0358_01540.

[Modules complete in this genome]
- beta-Oxidation, acyl-CoA synthesis (M00086)
- Fatty acid biosynthesis, initiation (M00082)
- Fatty acid biosynthesis, elongation (M00083)
- beta-Oxidation (M00087)
